Galactose metabolism in Enterococcus faecium Aus0085
Subsystem of 1305849.3 (emmamglass/PATHGENN), a genome-scale metabolic model of Enterococcus faecium Aus0085. It holds 25 reactions and 43 genes.
The model file names no subsystems; reactions are grouped by the subsystem or pathway that their identifiers have in BiGG, VMH, KEGG or MetaCyc, so a group may be only a fragment of its pathway.
Identifiers like efau:EFAU085_p1098 are KEGG genes, often of other species, which seem to stand in for this genome's matching genes.

- beta-Lactose + Protein N-pros-phosphohistidine <=> Lactose-6-phosphate + Protein histidine in the cytosol. Protein-N(pai)-phosphohistidine:sugar N(pai)-phosphotransferase (EC 2.7.1.69), encoded by efau:EFAU085_p1098 or sha:SH0847 or sst:SSUST3_1068 or spg:SpyM3_1654 or efl:EF62_0868 or srat:FY406_10210 or efu:HMPREF0351_10031 or efc:EFAU004_00040 or laca:LAC1533_0055 or eat:EAT1b_1051 or efc:EFAU004_00041 or eft:M395_00605 or suh:SAMSHR1132_20220 or lalw:BTM29_01680.
- H2O + Lactose-6-phosphate <=> 6-Phospho-D-galactose + beta-D-Glucose in the cytosol. Lactose 6-phosphate 6-phosphogalactohydrolase (EC 3.2.1.85), encoded by efc:EFAU004_00039 or efl:EF62_0870.
- 6-Phospho-D-galactose <=> D-Tagatose 6-phosphate in the cytosol. D-Galactose 6-phosphate ketol-isomerase (EC 5.3.1.26), encoded by efau:EFAU085_p1103 or efau:EFAU085_p1104.
- D-Tagatose 6-phosphate + CTP <=> H+ + CDP + D-Tagatose 1,6-biphosphate in the cytosol. CTP:D-Tagatose 6-phosphate 1-phosphotransferase (EC 2.7.1.11), encoded by efu:HMPREF0351_11001.
- D-Tagatose 1,6-biphosphate <=> Glycerone-phosphate + Glyceraldehyde3-phosphate in the cytosol. D-Tagatose 1,6-Bisphosphate D-Glyceraldehyde-3-Phosphate-Lyase (Glycerone-Phosphate-Forming) (EC 4.1.2.40), encoded by efau:EFAU085_p1100 or efau:EFAU085_p1011 or sus:Acid_1436 or smn:SMA_1160.
- ITP + D-Tagatose 6-phosphate <=> IDP + H+ + D-Tagatose 1,6-biphosphate in the cytosol. ITP:D-Tagatose 6-phosphate 1-phosphotransferase (EC 2.7.1.11), encoded by efu:HMPREF0351_11001.
- UTP + D-Tagatose 6-phosphate <=> UDP + H+ + D-Tagatose 1,6-biphosphate in the cytosol. UTP:D-Tagatose 6-phosphate 1-phosphotransferase (EC 2.7.1.11), encoded by efu:HMPREF0351_11001.
- ATP + D-Tagatose 6-phosphate <=> ADP + H+ + D-Tagatose 1,6-biphosphate in the cytosol. ATP:D-tagatose-6-phosphate 1-phosphotransferase (EC 2.7.1.11, 2.7.1.144, 2.7.1.56), encoded by efu:HMPREF0351_11001 or lld:P620_14790.
- N-Acetyl-beta-D-galactosamine + Protein N-pros-phosphohistidine <=> N-Acetyl-D-galactosamine 6-phosphate + Protein histidine in the cytosol. Protein-N(pai)-phosphohistidine:N-Acetyl-D-galactosamine N(pai)-phosphotransferase (EC 2.7.1.69), encoded by fmo:C4N19_04685.
- Dulcose + Protein N-pros-phosphohistidine <=> Galactitol 1-phosphate + Protein histidine in the cytosol. Protein-N(pai)-phosphohistidine:sugar N(pai)-phosphotransferase (EC 2.7.1.69), encoded by efc:EFAU004_01258 or has:Halsa_0653 or efc:EFAU004_01257.
- H2O + beta-Lactose <=> beta D-Galactose + ALPHA-D-GLUCOSE in the cytosol. Lactose galactohydrolase (EC 3.2.1.108), encoded by efc:EFAU004_01583 or pmw:B2K_29645 or efau:EFAU085_01667 or fmg:HYN48_03960.
- H2O + Sucrose <=> D-Fructose + ALPHA-D-GLUCOSE in the cytosol. Sucrose Alpha-Glucohydrolase (EC 3.2.1.10, 3.2.1.20, 3.2.1.26), encoded by efc:EFAU004_01838 or cbe:Cbei_0735 or efau:EFAU085_01431 or efau:EFAU085_p2059 or efc:EFAU004_01829.
- Stachyose + H2O <=> Manninotriose + D-Fructose in the cytosol. Stachyose Fructohydrolase (EC 3.2.1.26), encoded by efc:EFAU004_01838 or efau:EFAU085_p2059 or efc:EFAU004_01829.
- Melitose + H2O <=> Melibiose + D-Fructose in the cytosol. Raffinose Fructohydrolase (EC 3.2.1.26), encoded by efc:EFAU004_01838 or efau:EFAU085_p2059 or efc:EFAU004_01829.
- H2O + Melibiose <=> alpha-D-Galactose + ALPHA-D-GLUCOSE in the cytosol. Melibiose Galactohydrolase (EC 3.2.1.22), encoded by efau:EFAU085_01668.
- H2O + Melitose <=> Sucrose + alpha-D-Galactose in the cytosol. R06070 (EC 3.2.1.-, 3.2.1.22), encoded by efau:EFAU085_01668.
- H2O + Stachyose <=> Melitose + alpha-D-Galactose in the cytosol. R03634 (EC 3.2.1.22), encoded by efau:EFAU085_01668.
- H2O + Manninotriose <=> Galactose + Melibiose in the cytosol. Manninotriose Galactohydrolase (EC 3.2.1.22), encoded by efau:EFAU085_01668.
- Galactosylglycerol + H2O <=> Glycerol + Galactose in the cytosol. Galactosylglycerol Galactohydrolase (EC 3.2.1.22), encoded by efau:EFAU085_01668.
- Melibiitol + H2O <=> Galactose + Sorbitol in the cytosol. Melibiitol Galactohydrolase (EC 3.2.1.22), encoded by efau:EFAU085_01668.
- Epimelibiose + H2O <=> D-Mannose + Galactose in the cytosol. Epimelibiose Galactohydrolase (EC 3.2.1.22), encoded by efau:EFAU085_01668.
- Galactinol + H2O <=> Galactose + L-Inositol in the cytosol. 3-O-Alpha-D-Galactosyl-1D-Myo-Inositol Galactohydrolase (EC 3.2.1.22), encoded by efau:EFAU085_01668.
- ATP + Galactose <=> ADP + H+ + D-Galactose 1-phosphate in the cytosol. ATP:D-galactose 1-phosphotransferase (EC 2.7.1.6), encoded by efc:EFAU004_00481.
- D-Galactose 1-phosphate + UDP-glucose <=> UDP-galactose + Glucose-1-phosphate in the cytosol. UDPglucose:alpha-D-galactose-1-phosphate uridylyltransferase (EC 2.7.7.12), encoded by efc:EFAU004_01743.
- UDP-glucose <=> UDP-galactose in the cytosol. 4-epimerase (EC 5.1.3.2), encoded by efau:EFAU085_00967 or efc:EFAU004_01744 or baco:OXB_0094.